A KEGG organism pathway
Organism: Bacillus anthracis A16R (Prokaryotes > Bacteria > Bacilli > Bacillus)
The steps and any description are KEGG's general ones. This genome's genes are matched to them by orthology.

Reactions
* 2-Oxo-3-hydroxy-4-phosphobutanoate <=> O-Phospho-4-hydroxy-L-threonine. O-Phospho-4-hydroxy-L-threonine + 2-Oxoglutarate <=> 2-Oxo-3-hydroxy-4-phosphobutanoate + L-Glutamate (R05085, EC 2.6.1.52). Catalysed by phosphoserine aminotransferase: A16R_33770.
* D-Ribose 5-phosphate + D-Glyceraldehyde 3-phosphate + L-Glutamine => Pyridoxal phosphate. D-Ribose 5-phosphate + D-Glyceraldehyde 3-phosphate + L-Glutamine <=> Pyridoxal phosphate + L-Glutamate + 3 H2O + Orthophosphate (R10089, EC 4.3.3.6). Catalysed by pyridoxal 5'-phosphate synthase pdxS subunit: A16R_00140; pyridoxal 5'-phosphate synthase pdxT subunit: A16R_00150.
* O-Phospho-4-hydroxy-L-threonine => 4-Hydroxy-L-threonine. O-Phospho-4-hydroxy-L-threonine + H2O <=> 4-Hydroxy-L-threonine + Orthophosphate (R05086, EC 4.2.3.1). Catalysed by threonine synthase: A16R_20290.
* Pyridoxal => Pyridoxal phosphate. ATP + Pyridoxal <=> ADP + Pyridoxal phosphate (R00174, EC 2.7.1.35). Catalysed by pyridoxine kinase: A16R_57440.
* Pyridoxine => Pyridoxine phosphate. ATP + Pyridoxine <=> ADP + Pyridoxine phosphate (R01909, EC 2.7.1.35). Catalysed by pyridoxine kinase: A16R_57440.
* Pyridoxamine => Pyridoxamine phosphate. ATP + Pyridoxamine <=> ADP + Pyridoxamine phosphate (R02493, EC 2.7.1.35). Catalysed by pyridoxine kinase: A16R_57440.

The pathway described above: Vitamin B6 metabolism - Bacillus anthracis A16R
KEGG pathway banr00750
Class: Metabolism > Metabolism of cofactors and vitamins

Modules complete in this genome
* Pyridoxal phosphate biosynthesis, R5P + glyceraldehyde-3P + glutamine => pyridoxal-P (M00916)
